Pathway: Nicotinate and nicotinamide metabolism - Mycoplasma haemofelis Ohio2
KEGG pathway mhf00760
Organism: Mycoplasma haemofelis Ohio2 (Prokaryotes > Bacteria > Mycoplasmatota > Mycoplasma)
Derived from the reference map by orthology, which does not show that the pathway is active here.
Only part of this genome's gene assignments is listed here.
Class: Metabolism > Metabolism of cofactors and vitamins

Reactions:
* Nicotinate D-ribonucleotide <=> Deamino-NAD+. ATP + Nicotinate D-ribonucleotide <=> Diphosphate + Deamino-NAD+ (R03005, EC 2.7.7.18). Catalysed by nicotinate-nucleotide adenylyltransferase: MHF_1213.
* Nicotinate D-ribonucleoside <=> Nicotinate. Nicotinate D-ribonucleoside + Orthophosphate <=> Nicotinate + alpha-D-Ribose 1-phosphate + H+ (R02295, EC 2.4.2.1). Catalysed by purine-nucleoside phosphorylase: deoD (MHF_0256).
* Nicotinamide D-ribonucleotide <=> NAD+. ATP + Nicotinamide D-ribonucleotide <=> Diphosphate + NAD+ (R00137, EC 2.7.7.18). Catalysed by nicotinate-nucleotide adenylyltransferase: MHF_1213.
* NAD+ => NADP+. ATP + NAD+ <=> ADP + NADP+ (R00104, EC 2.7.1.23). Catalysed by NAD+ kinase: ppnK (MHF_1598).
* Nicotinamide-beta-riboside <=> Nicotinamide. Nicotinamide-beta-riboside + Orthophosphate <=> Nicotinamide + alpha-D-Ribose 1-phosphate (R02294, EC 2.4.2.1). Catalysed by purine-nucleoside phosphorylase: deoD.
